A KEGG organism pathway
Organism: Cobetia sp. cqz5-12 (Prokaryotes > Bacteria > other Gammaproteobacteria > Cobetia)
Derived from the reference map by orthology, which does not show that the pathway is active here.
Only part of this genome's gene assignments is listed here.

Genes
* pnp (F8A90_00770): (GenBank) polyribonucleotide nucleotidyltransferase [K00962; EC 2.7.7.8]
* ruvC (F8A90_08735): (GenBank) crossover junction endodeoxyribonuclease RuvC [K01159; EC 3.1.21.10]
* dnaB (F8A90_01610): (GenBank) replicative DNA helicase [K02314; EC 5.6.2.3]
* F8A90_15135: DNA primase [K02316; EC 2.7.7.101]
* polA (F8A90_01090): (GenBank) DNA polymerase I [K02335; EC 2.7.7.7]
* dnaE (F8A90_15655): (GenBank) DNA polymerase III subunit alpha [K02337; EC 2.7.7.7]
* dnaN (F8A90_00010): (GenBank) DNA polymerase III subunit beta [K02338; EC 2.7.7.7]
* F8A90_01380: DNA polymerase III subunit chi [K02339; EC 2.7.7.7]
* F8A90_02970: DNA polymerase III subunit delta [K02340; EC 2.7.7.7]
* F8A90_04470: DNA polymerase III subunit delta' [K02341; EC 2.7.7.7]
* dnaQ (F8A90_08150): (GenBank) DNA polymerase III subunit epsilon [K02342; EC 2.7.7.7]
* F8A90_14775: 3'-5' exonuclease [K02342; EC 2.7.7.7]
* F8A90_13910: DNA polymerase III subunit gamma\/tau [K02343; EC 2.7.7.7]
* ssb (F8A90_16580): single-strand DNA-binding protein [K03111]
* F8A90_03765: DNA topoisomerase III [K03169; EC 5.6.2.1]
* sbcD (F8A90_02355): DNA repair protein SbcD/Mre11 [K03547]
* ruvB (F8A90_08745): (GenBank) Holliday junction branch migration DNA helicase RuvB [K03551; EC 5.6.2.4]
* recA (F8A90_15415): recombination protein RecA [K03553]
* recD (F8A90_02380): (GenBank) exodeoxyribonuclease V subunit alpha [K03581; EC 3.1.11.5]
* recB (F8A90_02375): (GenBank) exodeoxyribonuclease V subunit beta [K03582; EC 3.1.11.5]
* F8A90_02370: exonuclease V subunit gamma [K03583; EC 3.1.11.5]
* recO (F8A90_04620): DNA repair protein RecO (recombination protein O) [K03584]
* recF (F8A90_00015): DNA replication and repair protein RecF [K03629]
* recN (F8A90_00645): DNA repair protein RecN (Recombination protein N) [K03631]
* recG (F8A90_17160): (GenBank) ATP-dependent DNA helicase RecG [K03655; EC 5.6.2.4]
* uvrD (F8A90_17250): (GenBank) DNA helicase II [K03657; EC 5.6.2.4]
* F8A90_15515: primosomal protein N' [K04066; EC 5.6.2.4]

The pathway described above: Homologous recombination - Cobetia sp. cqz5-12
KEGG pathway cobc03440
Class: Genetic Information Processing > Replication and repair
